Glycolysis / Gluconeogenesis in Leptospira interrogans serogroup Icterohaemorrhagiae serovar Lai (strain IPAV)
Subsystem of Path2Models BMID000000142747, a genome-scale metabolic model of Leptospira interrogans serogroup Icterohaemorrhagiae serovar Lai (strain IPAV). It holds 36 reactions and 30 genes.
The model assigns no subsystems; reactions are grouped by the KEGG pathway of their KEGG reaction, so a group may be only a fragment of its pathway. Arrows are two-way because the pipeline did not curate directions.

1. D-fructose-1,6-bisphosphate D-glyceraldehyde-3-phosphate-lyase (glycerone-phosphate-forming) (MNXR2184_i), EC 4.1.2.13
   D-fructofuranose 1,6-bisphosphate(4-) ⇌ D-glyceraldehyde 3-phosphate + glycerone phosphate  (intracellular)
   Genes: LIF_A1233
   KEGG R01068, R01070

2. D-glyceraldehyde-3-phosphate:NAD+ oxidoreductase (phosphorylating) (MNXR2549_i), EC 1.2.1.12, 1.2.1.13, 1.2.1.59
   H(+) + NADH(2-) + 3-phosphonato-D-glyceroyl phosphate(4-) ⇌ D-glyceraldehyde 3-phosphate + NAD(+) + phosphate  (intracellular)
   Genes: LIF_A1383
   KEGG R01061

3. D-glyceraldehyde-3-phosphate aldose-ketose-isomerase (MNXR5115_i), EC 5.3.1.1
   glycerone phosphate ⇌ D-glyceraldehyde 3-phosphate  (intracellular)
   Genes: LIF_A1377
   KEGG R01015

4. D-glyceraldehyde-3-phosphate:NADP+ oxidoreductase (phosphorylating) (MNXR2550_i), EC 1.2.1.13, 1.2.1.59
   H(+) + 3-phosphonato-D-glyceroyl phosphate(4-) + NADPH ⇌ NADP(+) + D-glyceraldehyde 3-phosphate + phosphate  (intracellular)
   Genes: LIF_A1383
   KEGG R01063

5. Ethanol:NADP+ oxidoreductase (MNXR649_i), EC 1.1.1.1, 1.1.1.184, 1.1.1.191, 1.1.1.2, 1.1.1.21, 1.1.1.215, 1.1.1.263, 1.1.1.265, 1.1.1.283, 1.1.1.71, 1.1.1.72, 1.1.1.79, 1.1.1.91
   H(+) + NADPH + acetaldehyde ⇌ ethanol + NADP(+)  (intracellular)
   Genes: LIF_A2688
   KEGG R00746

6. ethanol:NAD+ oxidoreductase (MNXR648_i), EC 1.1.1.1, 1.1.1.6, 1.1.1.71, 1.1.1.78
   H(+) + NADH(2-) + acetaldehyde ⇌ ethanol + NAD(+)  (intracellular)
   Genes: LIF_A2688
   KEGG R00754

7. ethanol:cytochrome c oxidoreductase (MNXR59803_i), EC 1.1.2.8
   2 H(+) + 2 ferrocytochrome c + acetaldehyde ⇌ 2 ferricytochrome c + ethanol  (intracellular)
   Genes: LIF_A2688
   KEGG R05198

8. ethanol:cytochrome c oxidoreductase (MNXR61040_i), EC 1.1.2.7
   2 H(+) + 2 a reduced cytochrome cL + acetaldehyde ⇌ ethanol + 2 Cytochrome cL  (intracellular)
   Genes: LIF_A2688
   KEGG R09127

9. enzyme N6-(dihydrolipoyl)lysine:NAD+ oxidoreductase (MNXR60456_i), EC 1.8.1.4
   H(+) + NADH(2-) + Enzyme N6-(lipoyl)lysine ⇌ dihydrolipoylprotein + NAD(+)  (intracellular)
   Genes: LIF_A0992 or LIF_A1717 or LIF_A2351 or LIF_A0991 or LIF_A0993 or LIF_A1623 or LIF_A1624 or LIF_A1625
   KEGG R07618

10. acetyl-CoA:enzyme N6-(dihydrolipoyl)lysine S-acetyltransferase (MNXR15075_i), EC 2.3.1.12
   dihydrolipoylprotein + acetyl-CoA(4-) ⇌ CoA + [Dihydrolipoyllysine-residue acetyltransferase] S-acetyldihydrolipoyllysine  (intracellular)
   Genes: LIF_A1623 or LIF_A0992 or LIF_A1624 or LIF_A1625 or LIF_A1717 or LIF_A2351
   KEGG R02569

11. R03270 (MNXR59470_i), EC 1.2.4.1
   H(+) + [Dihydrolipoyllysine-residue acetyltransferase] S-acetyldihydrolipoyllysine + Thiamine diphosphate ⇌ 2-Hydroxyethyl-ThPP + Enzyme N6-(lipoyl)lysine  (intracellular)
   Genes: LIF_A1624 or LIF_A1625 or LIF_A0992 or LIF_A1623 or LIF_A1717 or LIF_A2351
   KEGG R03270

12. pyruvate:thiamin diphosphate acetaldehydetransferase (decarboxylating) (MNXR59103_i), EC 1.2.4.1, 2.2.1.6, 4.1.1.1
   H(+) + H(+) + pyruvate + Thiamine diphosphate ⇌ CO(2) + 2-Hydroxyethyl-ThPP  (intracellular)
   Genes: LIF_A1624 or LIF_A1625 or LIF_A0708 or LIF_A0709 or LIF_A2101 or LIF_A2102 or LIF_A0992 or LIF_A1623 or LIF_A1717 or LIF_A2351
   KEGG R00014

13. ATP:oxaloacetate carboxy-lyase (transphosphorylating;phosphoenolpyruvate-forming) (MNXR4383_i), EC 4.1.1.49
   CO(2) + ADP + phosphoenolpyruvate ⇌ ATP + oxaloacetate  (intracellular)
   Genes: LIF_A0216
   KEGG R00341

14. GTP:oxaloacetate carboxy-lyase (adding GTP;phosphoenolpyruvate-forming) (MNXR55831_i), EC 4.1.1.32
   H(+) + oxaloacetate + GTP ⇌ CO(2) + GDP(2-) + phosphoenolpyruvate  (intracellular)
   Genes: LIF_A0216
   KEGG R00431

15. pyruvate:ferredoxin 2-oxidoreductase (CoA-acetylating) (MNXR56605_i), EC 1.2.7.-, 1.2.7.1
   H(+) + CO(2) + reduced ferredoxin + acetyl-CoA(4-) ⇌ CoA + oxidized ferredoxin + pyruvate  (intracellular)
   Genes: LIF_A0992 or LIF_A1623 or LIF_A1624 or LIF_A1625 or LIF_A1717 or LIF_A2351
   KEGG R01196

16. ATP:pyruvate 2-O-phosphotransferase (MNXR4545_i), EC 2.7.1.40
   pyruvate + ATP ⇌ H(+) + ADP + phosphoenolpyruvate  (intracellular)
   Genes: LIF_A2377 or LIF_B281 or LIF_A3322
   KEGG R00200

17. 2-phospho-D-glycerate hydro-lyase (phosphoenolpyruvate-forming) (MNXR1898_i), EC 4.2.1.11
   H2O + phosphoenolpyruvate ⇌ 2-phospho-D-glycerate  (intracellular)
   Genes: LIF_A1572
   KEGG R00658

18. 2-Phospho-D-glycerate 2,3-phosphomutase (MNXR4195_i), EC 5.4.2.1, 5.4.2.4
   3-phospho-D-glycerate ⇌ 2-phospho-D-glycerate  (intracellular)
   Genes: LIF_A0377 or LIF_B121
   KEGG R01518

19. ITP:oxaloacetate carboxy-lyase (adding ITP; phosphoenolpyruvate-forming) (MNXR57656_i), EC 4.1.1.32, 4.1.1.49
   H(+) + CO(2) + phosphoenolpyruvate + IDP ⇌ ITP(3-) + oxaloacetate  (intracellular)
   Genes: LIF_A0216
   KEGG R00726

20. ATP:D-fructose-6-phosphate 1-phosphotransferase (MNXR39694_i), EC 2.7.1.11
   H(+) + D-fructofuranose 1,6-bisphosphate(4-) + ADP ⇌ ATP + beta-D-fructofuranose 6-phosphate(2-)  (intracellular)
   Genes: LIF_B090 or LIF_A1814
   KEGG R00756, R04779

21. D-Fructose-1,6-bisphosphate 1-phosphohydrolase (MNXR39683_i), EC 3.1.3.11
   H2O + D-fructofuranose 1,6-bisphosphate(4-) ⇌ beta-D-fructofuranose 6-phosphate(2-) + phosphate  (intracellular)
   Genes: LIF_A1814 or LIF_B090
   KEGG R00762, R04780

22. alpha-D-Glucose 6-phosphate ketol-isomerase (MNXR35757_i), EC 5.3.1.9
   beta-D-fructofuranose 6-phosphate(2-) ⇌ alpha-D-glucose 6-phosphate(2-)  (intracellular)
   Genes: LIF_A3108
   KEGG R02740

23. alpha-D-Glucose 1-phosphate 1,6-phosphomutase (MNXR34277_i), EC 5.4.2.10, 5.4.2.2, 5.4.2.5, 5.4.2.6, 5.4.2.8
   alpha-D-glucose 6-phosphate(2-) ⇌ alpha-D-glucose 1-phosphate(2-)  (intracellular)
   Genes: LIF_A1752
   KEGG R00959

24. alpha-D-Glucose 6-phosphate ketol-isomerase (MNXR6501_i), EC 5.1.3.15, 5.3.1.9
   alpha-D-glucose 6-phosphate(2-) ⇌ beta-D-glucose 6-phosphate(2-)  (intracellular)
   Genes: LIF_A3108
   KEGG R02739

25. D-glucose-6-phosphate aldose-ketose-isomerase (MNXR31472_i), EC 5.3.1.9
   beta-D-fructofuranose 6-phosphate(2-) ⇌ beta-D-glucose 6-phosphate(2-)  (intracellular)
   Genes: LIF_A3108
   KEGG R00771, R03321

26. ATP:beta-D-glucose 6-phosphotransferase (MNXR5673_i), EC 2.7.1.1, 2.7.1.2
   H(+) + beta-D-glucose 6-phosphate(2-) + ADP ⇌ beta-D-glucose + ATP  (intracellular)
   Genes: LIF_A1149
   KEGG R01600

27. Polyphosphate:D-glucose 6-phosphotransferase (MNXR14975_i), EC 2.7.1.63
   beta-D-glucose + an oligophosphate ⇌ an oligophosphate + beta-D-glucose 6-phosphate(2-)  (intracellular)
   Genes: LIF_A1149
   KEGG R02187

28. Polyphosphate:D-glucose 6-phosphotransferase (MNXR14977_i), EC 2.7.1.63
   an oligophosphate + alpha-D-glucose ⇌ an oligophosphate + alpha-D-glucose 6-phosphate(2-)  (intracellular)
   Genes: LIF_A1149
   KEGG R02189

29. ATP:alpha-D-glucose 6-phosphotransferase (MNXR14890_i), EC 2.7.1.1, 2.7.1.2
   H(+) + alpha-D-glucose 6-phosphate(2-) + ADP ⇌ ATP + alpha-D-glucose  (intracellular)
   Genes: LIF_A1149
   KEGG R01786

30. alpha-D-Glucose 6-phosphate phosphohydrolase (MNXR14892_i), EC 3.1.3.9
   H2O + alpha-D-glucose 6-phosphate(2-) ⇌ phosphate + alpha-D-glucose  (intracellular)
   Genes: LIF_A1149
   KEGG R01788

31. ADP:D-glucose 6-phosphotransferase (MNXR18584_i), EC 2.7.1.147
   H(+) + AMP + alpha-D-glucose 6-phosphate(2-) ⇌ ADP + alpha-D-glucose  (intracellular)
   Genes: LIF_A1149
   KEGG R09085

32. ADP:D-glucose 6-phosphotransferase (MNXR18585_i), EC 2.7.1.147
   H(+) + AMP + beta-D-glucose 6-phosphate(2-) ⇌ beta-D-glucose + ADP  (intracellular)
   Genes: LIF_A1149
   KEGG R09086

33. ADP:D-fructose-6-phosphate 1-phosphotransferase (MNXR39702_i), EC 2.7.1.146
   H(+) + AMP + D-fructofuranose 1,6-bisphosphate(4-) ⇌ ADP + beta-D-fructofuranose 6-phosphate(2-)  (intracellular)
   Genes: LIF_A1814 or LIF_B090
   KEGG R05805, R09084

34. ATP:3-phospho-D-glycerate 1-phosphotransferase (MNXR4189_i), EC 2.7.2.3
   3-phosphonato-D-glyceroyl phosphate(4-) + ADP ⇌ 3-phospho-D-glycerate + ATP  (intracellular)
   Genes: LIF_A1382
   KEGG R01512

35. Acetate:CoA ligase (AMP-forming) (MNXR453_i), EC 6.2.1.1
   diphosphate(3-) + AMP + acetyl-CoA(4-) ⇌ CoA + acetate + ATP  (intracellular)
   Genes: LIF_A3395
   KEGG R00235

36. Acetate:CoA ligase (ADP-forming) (MNXR9724_i), EC 6.2.1.13
   CoA + acetate + ATP ⇌ acetyl-CoA(4-) + ADP + phosphate  (intracellular)
   Genes: LIF_A3395
   KEGG R00229

Genes: LIF_A1233, LIF_A2688, LIF_A1624, LIF_A1625, LIF_A0708, LIF_A0709, LIF_A2101, LIF_A2102, LIF_A0992, LIF_A1623, LIF_A1717, LIF_A2351, LIF_A2377, LIF_B281, LIF_A3322, LIF_A1572, LIF_A0377, LIF_B121, LIF_A1383, LIF_A1377, LIF_B090, LIF_A1814, LIF_A3108, LIF_A1752, LIF_A1149, LIF_A0991, LIF_A0993, LIF_A1382, LIF_A0216, LIF_A3395